KBase model GCF_000209675.1: Ubiquinone and other terpenoid-quinone biosynthesis
Organism: Gallibacterium anatis UMN179
18 reactions and 18 genes.
The model file names no subsystems; reactions are grouped by the subsystem or pathway that their identifiers have in BiGG, VMH, KEGG or MetaCyc, so a group may be only a fragment of its pathway.

reaction | equation | compartment | EC | gene rule | PMID
rxn03397_c0 | S-Adenosyl-L-methionine + 2-Octaprenyl-6-methoxy-1,4-benzoquinone → S-Adenosyl-homocysteine + H+ + 2-Octaprenyl-3-methyl-6-methoxy-1,4-benzoquinone | cytosol | 2.1.1.201 | UMN179_RS08835 | -
3-demethylubiquinone-9 3-o-methyltransferase | S-Adenosyl-L-methionine + 2-Octaprenyl-3-methyl-5-hydroxy-6-methoxy-1,4-benzoquinone ⇌ S-Adenosyl-homocysteine + H+ + Ubiquinone-8 | cytosol | 2.1.1.64 | UMN179_RS01475 | -
S-adenosyl-L-methionine:3-(all-trans-octaprenyl)benzene-1,2-diol 2-O-methyltransferase | S-Adenosyl-L-methionine + 2-Octaprenyl-6-hydroxyphenol ⇌ S-Adenosyl-homocysteine + H+ + 2-Octaprenyl-6-methoxyphenol | cytosol | 2.1.1.222 | UMN179_RS01475 | -
2-Octaprenyl-3-methyl-6-methoxy-1,4-benzoquinone ,NADPH2:oxygen oxidoreductase | NADPH + O2 + H+ + 2-Octaprenyl-3-methyl-6-methoxy-1,4-benzoquinone → H2O + NADP + 2-Octaprenyl-3-methyl-5-hydroxy-6-methoxy-1,4-benzoquinone | cytosol | 1.14.13.- | UMN179_RS02230 | -
L-Tyrosine:2-oxoglutarate aminotransferase | 2-Oxoglutarate + L-Tyrosine ⇌ L-Glutamate + p-hydroxyphenylpyruvate | cytosol | 2.6.1.1, 2.6.1.5, 2.6.1.57 | (UMN179_RS11285 and UMN179_RS07195) or (UMN179_RS10355 and UMN179_RS09080) | -
chorismate pyruvate-lyase (4-hydroxybenzoate-forming) | Chorismate → Pyruvate + 4-Hydroxybenzoate | cytosol | 4.1.3.40 | UMN179_RS04520 | -
solanesyl-diphosphate:4-hydroxybenzoate nonaprenyltransferase | 4-Hydroxybenzoate + Solanesyl diphosphate ⇌ PPi + H+ + Nonaprenyl-4-hydroxybenzoate | cytosol | 2.5.1.39 | UMN179_RS06745 | -
all-trans-octaprenyl-diphosphate:4-hydroxybenzoate 3-octaprenyltransferase | 4-Hydroxybenzoate + Farnesylfarnesylgeraniol → PPi + H+ + 3-Octaprenyl-4-hydroxybenzoate | cytosol | 2.5.1.-, 2.5.1.39 | UMN179_RS06745 | -
3-octaprenyl-4-hydroxybenzoate carboxy-lyase | H+ + 3-Octaprenyl-4-hydroxybenzoate → CO2 + 2-Octaprenylphenol | cytosol | 4.1.1.- | UMN179_RS09665 or UMN179_RS07945 | -
rxn03394 | NADPH + O2 + H+ + 2-Octaprenylphenol → H2O + NADP + 2-Octaprenyl-6-hydroxyphenol | cytosol | 1.14.13.- | UMN179_RS10500 | -
rxn04674 | S-Adenosyl-L-methionine + Demethylphylloquinone → S-Adenosyl-homocysteine + H+ + Vitamin K1 | cytosol | 2.1.1.163 | UMN179_RS08835 | -
Chorismate hydroxymutase | Chorismate ⇌ Isochorismate | cytosol | 5.4.4.2, 5.4.99.6 | UMN179_RS07190 or UMN179_RS07190 | -
2-succinyl-5-enolpyruvyl-6-hydroxy-3-cyclohexene-1-carboxylate synthase | 2-Oxoglutarate + H+ + Isochorismate → CO2 + 2-Succinyl-5-enolpyruvyl-6-hydroxy-3-cyclohexene-1-carboxylate | cytosol | 2.2.1.9 | UMN179_RS07185 | -
2-succinyl-6-hydroxy-2,4-cyclohexadiene-1-carboxylate synthase | 2-Succinyl-5-enolpyruvyl-6-hydroxy-3-cyclohexene-1-carboxylate → Pyruvate + SHCHC | cytosol | 4.2.99.20 | UMN179_RS03890 | -
(1R,6R)-6-hydroxy-2-succinylcyclohexa-2,4-diene-1-carboxylate hydrolyase (2-succinylbenzoate-forming) | SHCHC → H2O + Succinylbenzoate | cytosol | 4.2.1.113 | UMN179_RS04125 | -
O-Succinylbenzoate:CoA ligase (AMP-forming) | ATP + CoA + Succinylbenzoate → PPi + AMP + H+ + Succinylbenzoyl-CoA | cytosol | 6.2.1.26 | UMN179_RS10110 | -
O-Succinylbenzoyl-CoA 1,4-dihydroxy-2-naphthoate-lyase | Succinylbenzoyl-CoA → CoA + 1-4-Dihydroxy-2-naphthoate | cytosol | 4.1.3.36 | UMN179_RS03895 | -
4-(2-carboxyphenyl)-4-oxobutanoyl-CoA dehydratase (cyclizing) | H+ + Succinylbenzoyl-CoA → H2O + 1,4-Dihydroxy-2-naphthoyl-CoA | cytosol | 4.1.3.36 | UMN179_RS03895 | -